Galactose metabolism in Lacticaseibacillus rhamnosus
Subsystem of Lactobacillus rhamnosus strain Lrh14 (Tjmoutinho/Lactobacillus), a genome-scale metabolic model of Lacticaseibacillus rhamnosus. It holds 17 reactions and 29 genes.
The model file names no subsystems; reactions are grouped by the subsystem or pathway that their identifiers have in BiGG, VMH, KEGG or MetaCyc, so a group may be only a fragment of its pathway.

1. D-Galactonate hydro-lyase, EC 4.2.1.6
   D-Galactonate -> H2O + 2-Dehydro-3-deoxy-D-galactonate  (cytosol)
   Genes: 47715_._167_._peg_._2357 or 47715_._167_._peg_._2357

2. UDPglucose 4-epimerase, EC 5.1.3.2
   UDP-glucose <-> UDP-galactose  (cytosol)
   Genes: 47715_._167_._peg_._1362 or 47715_._167_._peg_._2503

3. UDP-D-galactopyranose furanomutase, EC 5.4.99.9
   UDP-galactose <-> UDP-D-galacto-1,4-furanose  (cytosol)
   Genes: 47715_._167_._peg_._1732

4. UTP:alpha-D-galactose-1-phosphate uridylyltransferase, EC 2.7.7.10
   UTP + D-Galactose 1-phosphate <-> PPi + UDP-galactose  (cytosol)
   Genes: 47715_._167_._peg_._1363

5. a-galactosidase (stachyose), EC 3.2.1.22
   H2O + Stachyose -> Galactose + Melitose  (cytosol)
   Genes: 47715_._167_._peg_._1689 or 47715_._167_._peg_._1760

6. melibiose galactohydrolase, EC 3.2.1.22
   H2O + Melibiose <-> D-Glucose + Galactose  (cytosol)
   Genes: 47715_._167_._peg_._1689 or 47715_._167_._peg_._1760

7. ATP:D-galactose 1-phosphotransferase, EC 2.7.1.6
   ATP + Galactose <-> ADP + H+ + D-Galactose 1-phosphate  (cytosol)
   Genes: 47715_._167_._peg_._1361

8. Raffinose galactohydrolase, EC 3.2.1.22
   H2O + Melitose -> Sucrose + Galactose  (cytosol)
   Genes: 47715_._167_._peg_._1689 or 47715_._167_._peg_._1760

9. sucrose glucohydrolase, EC 3.2.1.10, 3.2.1.20, 3.2.1.48
   H2O + Sucrose -> D-Glucose + D-Fructose  (cytosol)
   Genes: 47715_._167_._peg_._2674 or (47715_._167_._peg_._2369 or 47715_._167_._peg_._2656 or 47715_._167_._peg_._539) or (47715_._167_._peg_._2160 or 47715_._167_._peg_._2345 or 47715_._167_._peg_._2553)

10. Lactose 6-phosphate 6-phosphogalactohydrolase, EC 3.2.1.85
   H2O + Lactose-6-phosphate -> beta-D-Glucose + 6-Phospho-D-galactose  (cytosol)
   Genes: 47715_._167_._peg_._1358 or 47715_._167_._peg_._1359

11. D-Galactose 6-phosphate ketol-isomerase, EC 5.3.1.26
   6-Phospho-D-galactose <-> D-Tagatose 6-phosphate  (cytosol)
   Genes: 47715_._167_._peg_._1375 or 47715_._167_._peg_._1374

12. UTP:D-Tagatose 6-phosphate 1-phosphotransferase, EC 2.7.1.11
   UTP + D-Tagatose 6-phosphate <-> UDP + H+ + D-Tagatose 1,6-biphosphate  (cytosol)
   Genes: 47715_._167_._peg_._439

13. CTP:D-Tagatose 6-phosphate 1-phosphotransferase, EC 2.7.1.11
   CTP + D-Tagatose 6-phosphate <-> H+ + CDP + D-Tagatose 1,6-biphosphate  (cytosol)
   Genes: 47715_._167_._peg_._439

14. ATP:D-tagatose-6-phosphate 1-phosphotransferase, EC 2.7.1.11, 2.7.1.144, 2.7.1.56
   ATP + D-Tagatose 6-phosphate <-> ADP + H+ + D-Tagatose 1,6-biphosphate  (cytosol)
   Genes: ((47715_._167_._peg_._1372 or 47715_._167_._peg_._2340 or 47715_._167_._peg_._2372) and 47715_._167_._peg_._909) or 47715_._167_._peg_._895 or 47715_._167_._peg_._439 or 47715_._167_._peg_._1361

15. ITP:D-Tagatose 6-phosphate 1-phosphotransferase, EC 2.7.1.11
   ITP + D-Tagatose 6-phosphate <-> H+ + IDP + D-Tagatose 1,6-biphosphate  (cytosol)
   Genes: 47715_._167_._peg_._439

16. D-tagatose 1,6-bisphosphate D-glyceraldehyde-3-phosphate-lyase (glycerone-phosphate-forming), EC 4.1.2.40
   D-Tagatose 1,6-biphosphate <-> Glycerone-phosphate + Glyceraldehyde3-phosphate  (cytosol)
   Genes: 47715_._167_._peg_._1016 or 47715_._167_._peg_._1195 or 47715_._167_._peg_._1200 or 47715_._167_._peg_._1373

17. rxn03838, EC 3.2.1.22
   H2O + Manninotriose -> Galactose + Melibiose  (cytosol)
   Genes: 47715_._167_._peg_._1689 or 47715_._167_._peg_._1760

Genes: 47715_._167_._peg_._439, 47715_._167_._peg_._1372, 47715_._167_._peg_._2340, 47715_._167_._peg_._2372, 47715_._167_._peg_._909, 47715_._167_._peg_._895, 47715_._167_._peg_._1361, 47715_._167_._peg_._2357, 47715_._167_._peg_._1362, 47715_._167_._peg_._2503, 47715_._167_._peg_._1016, 47715_._167_._peg_._1195, 47715_._167_._peg_._1200, 47715_._167_._peg_._1373, 47715_._167_._peg_._2674, 47715_._167_._peg_._2369, 47715_._167_._peg_._2656, 47715_._167_._peg_._539, 47715_._167_._peg_._2160, 47715_._167_._peg_._2345, 47715_._167_._peg_._2553, 47715_._167_._peg_._1732, 47715_._167_._peg_._1375, 47715_._167_._peg_._1374, 47715_._167_._peg_._1689, 47715_._167_._peg_._1760, 47715_._167_._peg_._1363, 47715_._167_._peg_._1358, 47715_._167_._peg_._1359